Clostridium_tyrobutyricum_UC7086_SEED_model (marcelo-nd/bacarena_DF): Starch and sucrose metabolism
Organism: Clostridium tyrobutyricum UC7086
8 reactions and 7 genes.
The model file names no subsystems; reactions are grouped by the subsystem or pathway that their identifiers have in BiGG, VMH, KEGG or MetaCyc, so a group may be only a fragment of its pathway.

- ATP + Glucose-1-phosphate <-> PPi + ADPglucose in the cytosol_0. ATP alpha D glucose 1 phosphate adenylyltransferase (EC 2.7.7.27), encoded by fig|1212547.3.peg.1052 and fig|1212547.3.peg.1051.
- H+ + Glucose-1-phosphate + 1,3-Bisphospho-D-glycerate <-> 3-Phosphoglycerate + alpha-D-glucose-1,6-biphosphate in the cytosol_0. 3 phospho D glyceroyl phosphate alpha D glucose 1 phosphate 6 phosphotransferase (EC 2.7.1.106), encoded by fig|1212547.3.peg.1476 or fig|1212547.3.peg.2918.
- H2O + Amylotriose <-> D-Glucose + Maltose in the cytosol_0. Maltodextrin glucosidase (maltotriose) (EC 2.4.1.8, 3.2.1.20), encoded by fig|1212547.3.peg.1298.
- Maltose + Maltotetraose <-> D-Glucose + Maltopentaose in the cytosol_0. Amylomaltase (maltotetraose) (EC 2.4.1.25, 2.4.1.8, 3.2.1.20), encoded by fig|1212547.3.peg.1258.
- Maltose + Maltopentaose <-> D-Glucose + Maltohexaose in the cytosol_0. Amylomaltase (maltopentaose) (EC 2.4.1.25, 2.4.1.8, 3.2.1.20), encoded by fig|1212547.3.peg.1258.
- Maltose + Amylotriose <-> D-Glucose + Maltotetraose in the cytosol_0. Amylomaltase (maltotriose) (EC 2.4.1.25, 2.4.1.8, 3.2.1.20), encoded by fig|1212547.3.peg.1258.
- H2O + Maltose -> 2 D-Glucose in the cytosol_0. maltose glucohydrolase (EC 3.2.1.20), encoded by fig|1212547.3.peg.1298.
- CTP + Glucose-1-phosphate <-> PPi + CDP-glucose in the cytosol_0. CTP alpha D glucose 1 phosphate cytidylyltransferase (EC 2.7.7.33), encoded by fig|1212547.3.peg.2299.